iCN718 strain model 470.1311: Pyrimidine metabolism
Organism: Acinetobacter baumannii strain 470.1311
27 reactions and 15 genes.

1. DTMP kinase, EC 2.7.4.12, 2.7.4.13, 2.7.4.9
   ATP C10H12N5O13P3 + DTMP C10H13N2O8P <=> ADP C10H12N5O10P2 + DTDP C10H13N2O11P2  (cytosol)
   Genes: ABAYE0933

2. Nucleoside-diphosphate kinase (ATP:dTDP), EC 2.7.4.6
   ATP C10H12N5O13P3 + DTDP C10H13N2O11P2 <=> ADP C10H12N5O10P2 + DTTP C10H13N2O14P3  (cytosol)
   Genes: ABAYE3267

3. Cytidylate kinase (CMP), EC 2.7.4.14, 2.7.4.25
   ATP C10H12N5O13P3 + CMP C9H12N3O8P <=> ADP C10H12N5O10P2 + CDP C9H12N3O11P2  (cytosol)
   Genes: ABAYE2062

4. Nucleoside-diphosphate kinase (ATP:CDP), EC 2.7.4.6
   ATP C10H12N5O13P3 + CDP C9H12N3O11P2 <=> ADP C10H12N5O10P2 + CTP C9H12N3O14P3  (cytosol)
   Genes: ABAYE3267

5. DCTP deaminase, EC 3.5.4.13
   CTP C9H12N3O14P3 + H2O + H+ => Ammonium + UTP C9H11N2O15P3  (cytosol)
   Genes: ABAYE3025

6. CTP synthase (glutamine), EC 6.3.4.2
   ATP C10H12N5O13P3 + L-Glutamine + H2O + UTP C9H11N2O15P3 => ADP C10H12N5O10P2 + CTP C9H12N3O14P3 + L-Glutamate + 2 H+ + Phosphate  (cytosol)
   Genes: pyrG

7. Nucleoside triphosphate pyrophosphorylase (utp), EC 3.6.1.8, 3.6.1.9
   H2O + UTP C9H11N2O15P3 => H+ + Diphosphate + UMP C9H11N2O9P  (cytosol)
   Genes: ABAYE3179

8. Uracil phosphoribosyltransferase, EC 2.4.2.9
   5-Phospho-alpha-D-ribose 1-diphosphate + Uracil <=> Diphosphate + UMP C9H11N2O9P  (cytosol)
   Genes: ABAYE3047

9. 5'-nucleotidase (UMP), EC 3.1.3.5
   H2O + UMP C9H11N2O9P => Phosphate + Uridine  (cytosol)
   Genes: ABAYE1047 or ABAYE1886

10. Ribonucleoside-diphosphate reductase (CDP), EC 1.17.4.1
   CDP C9H12N3O11P2 + Reduced thioredoxin => DCDP C9H12N3O10P2 + H2O + Oxidized thioredoxin  (cytosol)
   Genes: ABAYE3065 and ABAYE3067

11. Nucleoside-diphosphate kinase (ATP:dCDP), EC 2.7.4.6
   ATP C10H12N5O13P3 + DCDP C9H12N3O10P2 <=> ADP C10H12N5O10P2 + DCTP C9H12N3O13P3  (cytosol)
   Genes: ABAYE3267

12. DCTP deaminase, EC 3.5.4.13
   DCTP C9H12N3O13P3 + H2O + H+ => DUTP C9H11N2O14P3 + Ammonium  (cytosol)
   Genes: ABAYE3025

13. Nucleoside-diphosphate kinase (ATP:dUDP), EC 2.7.4.6
   ATP C10H12N5O13P3 + DUDP C9H11N2O11P2 <=> ADP C10H12N5O10P2 + DUTP C9H11N2O14P3  (cytosol)
   Genes: ABAYE3267

14. DUTP diphosphatase, EC 3.6.1.-, 3.6.1.23, 3.6.1.9
   DUTP C9H11N2O14P3 + H2O => DUMP C9H11N2O8P + H+ + Diphosphate  (cytosol)
   Genes: ABAYE3179 or ABAYE2929

15. Uridylate kinase (dUMP), EC 2.7.4.13, 2.7.4.4, 2.7.4.9
   ATP C10H12N5O13P3 + DUMP C9H11N2O8P <=> ADP C10H12N5O10P2 + DUDP C9H11N2O11P2  (cytosol)
   Genes: ABAYE0933

16. Cytidylate kinase (dCMP), EC 2.7.4.13, 2.7.4.14, 2.7.4.25
   ATP C10H12N5O13P3 + DCMP C9H12N3O7P <=> ADP C10H12N5O10P2 + DCDP C9H12N3O10P2  (cytosol)
   Genes: ABAYE2062

17. Thioredoxin reductase (NADPH), EC 1.6.4.5, 1.8.1.9
   H+ + NADPH + Oxidized thioredoxin => NADP+ + Reduced thioredoxin  (cytosol)
   Genes: ABAYE2940 or ABAYE3661

18. Ribonucleoside-diphosphate reductase (UDP), EC 1.17.4.1
   Reduced thioredoxin + UDP C9H11N2O12P2 => DUDP C9H11N2O11P2 + H2O + Oxidized thioredoxin  (cytosol)
   Genes: ABAYE3065 and ABAYE3067

19. Deoxyuridine phosphorylase, EC 2.4.2.1, 2.4.2.2, 2.4.2.3
   Deoxyuridine + Phosphate => 2-Deoxy-D-ribose 1-phosphate + Uracil  (cytosol)

20. Pseudouridylate synthase
   2 H+ + Alpha-D-Ribose 5-phosphate + Uracil <=> H2O + Pseudouridine 5 phosphate C9H11N2O9P  (cytosol)
   Genes: ABAYE1445

21. Cytosine deaminase, EC 3.5.4.1
   Cytosine + H2O + H+ <=> Ammonium + Uracil  (cytosol)

22. 5'-nucleotidase (CMP), EC 3.1.3.5, 3.1.3.91
   CMP C9H12N3O8P + H2O => Cytidine + Phosphate  (cytosol)
   Genes: ABAYE1047 or ABAYE1886

23. Cytidine deaminase, EC 3.5.4.5
   Cytidine + H2O + H+ => Ammonium + Uridine  (cytosol)

24. 5'-nucleotidase (dCMP), EC 3.1.3.5, 3.1.3.89
   DCMP C9H12N3O7P + H2O => Deoxycytidine + Phosphate  (cytosol)
   Genes: ABAYE1047 or ABAYE1886

25. 5'-nucleotidase (dTMP), EC 3.1.3.35, 3.1.3.5, 3.1.3.89
   DTMP C10H13N2O8P + H2O => Phosphate + Thymidine C10H14N2O5  (cytosol)
   Genes: ABAYE1047 or ABAYE1886

26. Thymidine phosphorylase, EC 2.4.2.2, 2.4.2.4
   Phosphate + Thymidine C10H14N2O5 => 2-Deoxy-D-ribose 1-phosphate + Thymine C5H6N2O2  (cytosol)

27. 5-Methylcytosine aminohydrolase, EC 3.5.4.1
   5-Methylcytosine + H2O + H+ => Ammonium + Thymine C5H6N2O2  (cytosol)

Genes: pyrG, ABAYE3267, ABAYE3065, ABAYE3067, ABAYE0933, ABAYE2062, ABAYE2940, ABAYE3661, ABAYE3047, ABAYE1445, ABAYE1047, ABAYE1886, ABAYE3025, ABAYE3179, ABAYE2929